One subsystem of panAcinetobacter_lwoffii (opencobra/cobratoolbox), a genome-scale metabolic model of Acinetobacter lwoffii WJ10621: 5 reactions and 7 genes.

- D-ribulose 5-phosphate(2-) <=> D-Arabinose 5-phosphate in the cytosol. arabinose-5-phosphate isomerase (EC 5.3.1.13), encoded by g.23426.CDS.1056.
- D-ribose <=> D-ribulose in the cytosol. D ribose aldose ketose isomerase, encoded by g.23426.CDS.2727.
- L-Ribulose 5-phosphate <=> L-Xylulose 5-phosphate in the cytosol. L-ribulose-5-phosphate 3-epimerase, encoded by 1046625.3.peg.1596.
- H2O + 2 NAD+ + UDPglucose <=> 3 H+ + 2 NADH + UDP-D-glucuronate in the cytosol. UDPglucoseNAD+ oxidoreductase, encoded by g.23426.CDS.2734 or g.23426.CDS.2273 or g.23426.CDS.2844.
- aldehydo-D-xylose <=> D-xylulose in the cytosol. xylose isomerase (EC 5.3.1.5), encoded by g.23426.CDS.2630.

Subsystem: Pentose and glucuronate interconversions